# O-Antigen nucleotide sugar biosynthesis - Bacillus amyloliquefaciens CC178
KEGG pathway bamc00541
Organism: Bacillus amyloliquefaciens CC178 (Prokaryotes > Bacteria > Bacilli > Bacillus)
Genes are placed on KEGG's reference pathway by orthology. The organism may not use every step.
Only part of this genome's gene assignments is listed here.
Class: Metabolism > Glycan biosynthesis and metabolism

## dTDP-L-Rha biosynthesis, Glc-1P => dTDP-L-Rha (module M00793, complete in this genome)
1) D-Glucose 1-phosphate => dTDP-glucose. dTTP + D-Glucose 1-phosphate <=> Diphosphate + dTDP-glucose (R02328, EC 2.7.7.24). Catalysed by glucose-1-phosphate thymidylyltransferase: U471_36550.
2) dTDP-glucose => dTDP-4-oxo-6-deoxy-D-glucose. dTDP-glucose <=> dTDP-4-oxo-6-deoxy-D-glucose + H2O (R06513, EC 4.2.1.46). Catalysed by dTDP-glucose 4,6-dehydratase: U471_36540.
3) dTDP-4-oxo-6-deoxy-D-glucose <=> dTDP-4-dehydro-beta-L-rhamnose (R06514, EC 5.1.3.13). Catalysed by dTDP-4-dehydrorhamnose 3,5-epimerase: U471_36520.
4) dTDP-4-dehydro-beta-L-rhamnose => dTDP-L-rhamnose. dTDP-L-rhamnose + NADP+ <=> dTDP-4-dehydro-beta-L-rhamnose + NADPH + H+ (R02777, EC 1.1.1.133). Catalysed by dTDP-4-dehydrorhamnose reductase: U471_36530.

## Further reactions
  UDP-glucose => UDP-glucuronate. UDP-glucose + H2O + 2 NAD+ <=> UDP-glucuronate + 2 NADH + 2 H+ (R00286, EC 1.1.1.22). Catalysed by UDPglucose 6-dehydrogenase: U471_34000, U471_34790.
  D-Glucose 1-phosphate <=> CDP-glucose. CTP + D-Glucose 1-phosphate <=> Diphosphate + CDP-glucose (R00956, EC 2.7.7.33). Catalysed by glucose-1-phosphate cytidylyltransferase: U471_07310.
  UDP-N-acetyl-alpha-D-glucosamine => UDP-N-acetyl-2-amino-2-deoxy-D-glucuronate. UDP-N-acetyl-alpha-D-glucosamine + 2 NAD+ + H2O <=> UDP-N-acetyl-2-amino-2-deoxy-D-glucuronate + 2 NADH + 2 H+ (R00421, EC 1.1.1.136). Catalysed by UDP-N-acetyl-D-glucosamine dehydrogenase: U471_32410.
  dTDP-4-amino-4,6-dideoxy-D-galactose => dTDP-4-acetamido-4,6-dideoxy-alpha-D-galactose. Acetyl-CoA + dTDP-4-amino-4,6-dideoxy-D-galactose <=> CoA + dTDP-4-acetamido-4,6-dideoxy-alpha-D-galactose (R10142, EC 2.3.1.210). Catalysed by dTDP-4-amino-4,6-dideoxy-D-galactose acyltransferase: U471_36590.
  UDP-N-acetyl-alpha-D-glucosamine <=> UDP-N-acetyl-D-mannosamine (R00420, EC 5.1.3.14). Catalysed by UDP-N-acetylglucosamine 2-epimerase (non-hydrolysing): U471_34080.
  D-Glucose 1-phosphate <=> UDP-glucose. UTP + D-Glucose 1-phosphate <=> Diphosphate + UDP-glucose (R00289, EC 2.7.7.9). Catalysed by UTP--glucose-1-phosphate uridylyltransferase: U471_18860, U471_34090.
  N-Acetyl-alpha-D-glucosamine 1-phosphate => UDP-N-acetyl-alpha-D-glucosamine. UTP + N-Acetyl-alpha-D-glucosamine 1-phosphate <=> Diphosphate + UDP-N-acetyl-alpha-D-glucosamine (R00416, EC 2.7.7.23). Catalysed by bifunctional UDP-N-acetylglucosamine pyrophosphorylase / glucosamine-1-phosphate N-acetyltransferase: U471_00540.

## Modules complete in this genome
  dTDP-L-Rha biosynthesis, Glc-1P => dTDP-L-Rha (M00793)
